reductive acetyl coenzyme A pathway I (homoacetogenic bacteria) in an organism or community that the file does not name
Subsystem of BA (cumbof/muODE), a genome-scale metabolic model of an organism or community that the file does not name. It holds 3 reactions and 2 genes.

reaction | equation | compartment | EC | gene rule | PMID
Formate:tetrahydrofolate ligase (ADP-forming) | ATP + Formate + Tetrahydrofolate => Phosphate + ADP + 10-Formyltetrahydrofolate | cytosol | 6.3.4.3 | AP009256_1_178 | -
5,10-Methenyltetrahydrofolate 5-hydrolase(decyclizing) | H2O + 5-10-Methenyltetrahydrofolate <=> H+ + 10-Formyltetrahydrofolate | cytosol | 3.5.4.9 | AP009256_1_694 | -
5,10-methylenetetrahydrofolate:NADP+ oxidoreductase | NADP + 5-10-Methylenetetrahydrofolate <=> NADPH + 5-10-Methenyltetrahydrofolate | cytosol | 1.5.1.5 | AP009256_1_694 | -

Genes: AP009256_1_178, AP009256_1_694